Path2Models BMID000000140453: Biotin metabolism
Organism: Methanosarcina mazei (strain ATCC BAA-159 / DSM 3647 / Goe1 / Go1 / JCM 11833 / OCM 88)
5 reactions and 3 genes.
The model assigns no subsystems; reactions are grouped by the KEGG pathway of their KEGG reaction, so a group may be only a fragment of its pathway. Arrows are two-way because the pipeline did not curate directions.

- H(+) + AMP + Holo-[carboxylase] <=> biotinyl-5'-AMP + Apo-[carboxylase] in the intracellular. Biotinyl-5'-AMP:apo-[carboxylase] ligase (AMP-forming) (EC 6.3.4.10, 6.3.4.11, 6.3.4.15, 6.3.4.9), encoded by MM_RS09485. KEGG R05145.
- H(+) + ATP + biotin <=> diphosphate(3-) + biotinyl-5'-AMP in the intracellular. biotin:CoA ligase (AMP-forming) (EC 6.2.1.11, 6.3.4.10, 6.3.4.11, 6.3.4.15, 6.3.4.9), encoded by MM_RS09485. KEGG R01074.
- 2 H2O + Holo-[carboxylase] <=> Biocytin + 2 a peptide in the intracellular. R04869 (EC 3.4.-.-), encoded by MM_RS16675. KEGG R04869.
- H(+) + NADPH + 3-Ketoglutaryl-[acp] methyl ester <=> NADP(+) + 3-Hydroxyglutaryl-[acp] methyl ester in the intracellular. 3-hydroxyglutaryl-[acp]-methyl-ester:NADP+ oxidoreductase (EC 1.1.1.100), encoded by MM_RS16770. KEGG R10116.
- H(+) + NADPH + 3-Ketopimeloyl-[acp] methyl ester <=> NADP(+) + 3-Hydroxypimeloyl-[acp] methyl ester in the intracellular. 3-hydroxypimeloyl-[acp]-methyl-ester:NADP+ oxidoreductase (EC 1.1.1.100), encoded by MM_RS16770. KEGG R10120.

Genes: MM_RS09485, MM_RS16675, MM_RS16770